One subsystem of 158879.11 (emmamglass/PATHGENN), a genome-scale metabolic model of Staphylococcus aureus subsp. aureus N315: 16 reactions and 10 genes.
The model file names no subsystems; reactions are grouped by the subsystem or pathway that their identifiers have in BiGG, VMH, KEGG or MetaCyc, so a group may be only a fragment of its pathway.
The model names genes by KEGG entries, such as sau:SA1865. These are probably homologs, not this organism's own genes.

1. Isopropylmalate Isomerase, EC 4.2.1.33
   3-Isopropylmalate <=> 2-Isopropylmaleate + H2O  (cytosol)
   Genes: sau:SA1865 or sau:SA1864

2. Isopropylmalate Isomerase, EC 4.2.1.33
   2-Isopropylmalate <=> H2O + 2-Isopropylmaleate  (cytosol)
   Genes: sau:SA1865 or sau:SA1864

3. (R)-2-Methylmalate Hydro-Lyase, EC 4.2.1.35
   D-Citramalate <=> H2O + Citraconate  (cytosol)
   Genes: sau:SA1865 or sau:SA1864

4. 2-methylmaleate hydratase
   Citraconate + H2O <=> D-erythro-3-Methylmalate  (cytosol)
   Genes: sau:SA1865 or sau:SA1864

5. (2R,3S)-3-methylmalate:NAD+ oxidoreductase, EC 1.1.1.85
   NAD + D-erythro-3-Methylmalate => NADH + CO2 + 2-Oxobutyrate  (cytosol)
   Genes: sau:SA1863

6. Acetolactate Synthase, EC 2.2.1.6
   Pyruvate + H+ + 2-Oxobutyrate <=> CO2 + 2-Aceto-2-hydroxybutanoate  (cytosol)
   Genes: sau:SA1859 or sau:SA1860 or sau:SA2008

7. (S)-2-Aceto-2-hydroxybutanoate:NADP+ oxidoreductase (isomerizing), EC 1.1.1.86, 5.4.99.3
   2-Aceto-2-hydroxybutanoate <=> (R)-3-Hydroxy-3-methyl-2-oxopentanoate  (cytosol)
   Genes: sau:SA1861

8. (R)-2,3-Dihydroxy-3-methylpentanoate:NADP+ oxidoreductase, EC 1.1.1.86
   2,3-Dihydroxy-3-methylvalerate + NADP <=> NADPH + H+ + (R)-3-Hydroxy-3-methyl-2-oxopentanoate  (cytosol)
   Genes: sau:SA1861

9. (S)-2-acetolactate pyruvate-lyase (carboxylating), EC 2.2.1.6, 4.1.3.18
   2 Pyruvate + H+ => CO2 + (2S)-2-hydroxy-2-methyl-3-oxobutanoate  (cytosol)
   Genes: sau:SA1859 or sau:SA1860 or sau:SA2008

10. (R)-2,3-Dihydroxy-3-methylbutanoate:NADP+ oxidoreductase (isomerizing), EC 1.1.1.86
   NADPH + H+ + (2S)-2-hydroxy-2-methyl-3-oxobutanoate <=> (2R)-2,3-dihydroxy-3-methylbutanoate + NADP  (cytosol)
   Genes: sau:SA1861

11. (R)-2,3-Dihydroxy-3-methylbutanoate hydro-lyase, EC 4.2.1.9
   (2R)-2,3-dihydroxy-3-methylbutanoate => H2O + 3-Methyl-2-oxobutanoate  (cytosol)
   Genes: sau:SA1858

12. 2-Isopropylmalate Synthase, EC 2.3.3.13, 4.1.3.12
   H2O + Acetyl-CoA + 3-Methyl-2-oxobutanoate => CoA + H+ + 2-Isopropylmalate  (cytosol)
   Genes: sau:SA1862 or sav:SAV0977

13. (S)-2-Acetolactate methylmutase, EC 1.1.1.86, 5.4.99.3
   (2S)-2-hydroxy-2-methyl-3-oxobutanoate <=> 2-Oxo-3-hydroxyisovalerate  (cytosol)
   Genes: sau:SA1861

14. (R)-2,3-Dihydroxy-3-methylbutanoate:NADP+ oxidoreductase, EC 1.1.1.86
   NADP + 2,3-Dihydroxy-isovalerate <=> NADPH + H+ + 2-Oxo-3-hydroxyisovalerate  (cytosol)
   Genes: sau:SA1861

15. (2R,3S)-3-isopropylmalate:NAD+ oxidoreductase, EC 1.1.1.85
   NAD + 3-Isopropylmalate <=> 2-isopropyl-3-oxosuccinate + NADH + H+  (cytosol)
   Genes: sau:SA1863

16. Dihydroxy-Acid Dehydratase, EC 4.2.1.9
   2,3-Dihydroxy-3-methylvalerate => H2O + 3MOP  (cytosol)
   Genes: sau:SA1858

Genes: sau:SA1865, sau:SA1864, sau:SA1859, sau:SA1860, sau:SA2008, sau:SA1862, sav:SAV0977, sau:SA1861, sau:SA1863, sau:SA1858

Subsystem: Valine, leucine and isoleucine biosynthesis